ROS detoxification in Leclercia adecarboxylata KY2
Subsystem of AGORA2 Leclercia adecarboxylata KY2, a genome-scale metabolic model of Leclercia adecarboxylata KY2, version 2.01. It holds 3 reactions and 6 genes.
Reactions are grouped by the subsystem they have in other AGORA2 strains.

1. Superoxide Dismutase (SPODM), EC 1.15.1.1
   2 H+ + 2 superoxide => Hydrogen peroxide + O2  (cytoplasm)
   Genes: RP28_RS20155 or RP28_RS04145 or RP28_RS04195

2. hydrogen peroxide reductase (thioredoxin) (THIORDXi), EC 1.11.1.7
   Hydrogen peroxide + Reduced thioredoxin => 2 H2O + Oxidized thioredoxin  (cytoplasm)
   Genes: RP28_RS15220

3. Hydrogen-Peroxide:Hydrogen-Peroxide Oxidoreductase Ec:1.11.1.6 (r0010)
   2 Hydrogen peroxide => 2 H2O + O2  (cytoplasm)
   Genes: RP28_RS19990 or RP28_RS03695

Genes: RP28_RS20155, RP28_RS04145, RP28_RS04195, RP28_RS15220, RP28_RS19990, RP28_RS03695